AGORA2 Streptococcus mutans 11SSST2: Cell wall biosynthesis
Organism: Streptococcus mutans 11SSST2
61 reactions and 34 genes.

- CMP + 2 H+ + Plasmenylethanolamine <=> 1-Alkenyl-2-acylglycerol + CDP-ethanolamine(1-) in the cytosol. R07384, encoded by WP_002275384.1 or SMU33_RS01185.
- N-Acetyl-beta-D-mannosaminyl-1,4-N-acetyl-D- glucosaminyldiphosphoundecaprenol + 45 CDPglycerol <=> 45 CMP + 45 H+ + Prenol-45n teichoic acid in the cytosol. CDP-glycerol polyglycerophosphate glycerophosphotransferase, no gene assigned.
- 45 D-alanine + 45 ATP + Prenol-45n teichoic acid => 45 AMP + 45 H2O + 45 Diphosphate + Prenol-45n teichoic acid-alanine substituted in the cytosol. D-alanine-polyphosphoribitol ligase, encoded by (SMU33_RS07455 or dltC [WP_002262584.1]) and SMU33_RS07445 and SMU33_RS07460 and SMU33_RS07450.
- Peptidoglycan polymer (n-1 subunits) + Prenol-45n teichoic acid-alanine substituted <=> glycerol teichoic acid (n=45), linked, D-ala substituted + Undecaprenyl phosphate in the cytosol. Teichoic acid D-alanine substituted export, no gene assigned.
- UDP-N-acetyl-alpha-D-glucosamine(2-) + Undecaprenyl phosphate => UMP + Undecaprenyl diphospho N-acetyl-glucosamine in the cytosol. UDP-N-acetylglucosamine:undecaprenylphosphate N-acetylglucosamine -1-phosphate transferase (EC 2.7.8.33), encoded by SMU33_RS03405.
- H2O + 30 UDP-N-acetyl-D-galactosamine(2-) + 30 UDPglucose <=> minor teichoic acid (acetylgalactosamine glucose phosphate, n=30) + 30 UDP + 30 UMP in the cytosol. Minor teichoic acid synthesis (n=30), no gene assigned.
- UDP-N-acetylmuramoyl-L-alanyl-gamma-D-glutamyl-L-lysyl-D-alanyl-D-alanine + Undecaprenyl phosphate => Undecaprenyl-diphospho-N-acetylmuramoyl-L-alanyl-gamma-D-glutamyl-L-lysyl-D-alanyl-D-alanine + UMP in the cytosol. phospho-N-acetylmuramoyl-pentapeptide-transferase (gamma-glutamate) (EC 2.7.8.13), encoded by WP_002275384.1 or SMU33_RS01185.
- Undecaprenyl-diphospho-N-acetylmuramoyl-L-alanyl-gamma-D-glutamyl-L-lysyl-D-alanyl-D-alanine + UDP-N-acetyl-alpha-D-glucosamine(2-) => H+ + Undecaprenyl-diphospho-N-acetylmuramoyl-(N-acetylglucosamine)-L-alanyl-gamma-D-glutamyl-L-lysyl-D-alanyl-D-alanine + UDP in the cytosol. UDP-N-acetylglucosamine-N-acetylmuramyl-(pentapeptide)pyrophosphoryl-undecaprenol N-acetylglucosamine transferase (EC 2.4.1.227), encoded by SMU33_RS05745 or WP_002266313.1.
- ATP + Ammonium + Undecaprenyl-diphospho-N-acetylmuramoyl-(N-acetylglucosamine)-L-alanyl-gamma-D-glutamyl-L-lysyl-D-alanyl-D-alanine => ADP + H+ + phosphate + Undecaprenyl-diphospho-N-acetylmuramoyl-(N-acetylglucosamine)-L-alanyl-D-isoglutaminyl-L-lysyl-D-alanyl-D-alanine in the cytosol. glutamine synthetase (uaaGgla) (EC 6.3.1.2), encoded by SMU33_RS08360.
- Undecaprenyl phosphate + UDP-N-acetylmuramoyl-L-alanyl-D-glutamyl-meso-2,6-diaminopimeloyl-D-alanyl-D-alanine => Undecaprenyl-diphospho-N-acetylmuramoyl-L-alanyl-D-glutamyl-meso-2,6-diaminopimeloyl-D-alanyl-D-alanine + UMP in the cytosol. phospho-N-acetylmuramoyl-pentapeptide-transferase (meso-2,6-diaminopimelate) (EC 2.7.8.13), encoded by SMU33_RS01185 or WP_002275384.1.
- UDP-N-acetyl-alpha-D-glucosamine(2-) + Undecaprenyl-diphospho-N-acetylmuramoyl-L-alanyl-D-glutamyl-meso-2,6-diaminopimeloyl-D-alanyl-D-alanine => H+ + Undecaprenyl-diphospho-N-acetylmuramoyl-(N-acetylglucosamine)-L-ala-D-glu-meso-2,6-diaminopimeloyl-D-ala-D-ala + UDP in the cytosol. UDP-N-acetylglucosamine-N-acetylmuramyl-(pentapeptide)pyrophosphoryl-undecaprenol N-acetylglucosamine transferase (EC 2.4.1.227), encoded by WP_002266313.1 or SMU33_RS05745.
- ATP + Ammonium + Undecaprenyl-diphospho-N-acetylmuramoyl-(N-acetylglucosamine)-L-ala-D-glu-meso-2,6-diaminopimeloyl-D-ala-D-ala => ADP + H+ + phosphate + Undecaprenyl-diphospho-N-acetylmuramoyl-(N-acetylglucosamine)-L-alanyl-D-glutaminyl-meso-2,6-diaminopimeloyl-D-alanyl-D-alanine in the cytosol. glutamine synthetase (uaagmda) (EC 6.3.1.2), encoded by SMU33_RS08360.
- Peptidoglycan polymer (n-1 subunits) + H+ + Undecaprenyl-diphospho-N-acetylmuramoyl-(N-acetylglucosamine)-L-ala-D-glu-meso-2,6-diaminopimeloyl-D-ala-D-ala => Peptidoglycan polymer (n subunits) + CO2 + Undecaprenyl diphosphate in the cytosol. Peptidoglycan subunit synthesis, encoded by SMU33_RS08815 or SMU33_RS06685 or SMU33_RS07720.
- H2O + Undecaprenyl diphosphate => H+ + phosphate + Undecaprenyl phosphate in the cytosol. undecaprenyl-diphosphatase (EC 3.6.1.27), encoded by SMU33_RS03395 or I6L88_RS07760 [WP_002275187.1].
- Peptidoglycan polymer (n-1 subunits) + Prenol-45n teichoic acid-glucose substituted <=> glycerol teichoic acid (n=45), linked, glucose substituted + Undecaprenyl phosphate in the cytosol. Teichoic acid glucose substituted export, no gene assigned.
- Peptidoglycan polymer (n-1 subunits) + Prenol-45n teichoic acid <=> glycerol teichoic acid (n=45), linked, unsubstituted + Undecaprenyl phosphate in the cytosol. Teichoic acid unsubstituted export, no gene assigned.
- Prenol-45n teichoic acid + 45 UDPglucose <=> 45 H+ + Prenol-45n teichoic acid-glucose substituted + 45 UDP in the cytosol. Polyglycerol-phosphate alpha-glucosyltransferase, no gene assigned.
- Ethanolamine => Acetaldehyde + Ammonium in the cytosol. Ethanolamine ammonia-lyase (EC 4.3.1.7), encoded by WP_002274912.1 or SMU33_RS06320.
- Acetyl-CoA + D-Glucosamine 1-phosphate => N-Acetyl-D-glucosamine 1-phosphate + CoA + H+ in the cytosol. glucosamine-1-phosphate N-acetyltransferase (EC 2.3.1.157), encoded by SMU33_RS05245 and SMU33_RS05245.
- ATP + Ammonium + Undecaprenyl-diphospho-N-acetylmuramoyl-(N-acetylglucosamine)-L-alanyl-D-glutamyl-L-lysyl-D-alanyl-D-alanine => ADP + H+ + phosphate + Undecaprenyl-diphospho-N-acetylmuramoyl-(N-acetylglucosamine)-L-alanyl-D-glutaminyl-L-lysyl-D-alanyl-D-alanine in the cytosol. glutamine synthetase (uaaAgld) (EC 6.3.1.2), encoded by SMU33_RS08360.
- Glycerol 3-phosphate + fa6coa,Iso-C16:0 CoA Isohexadecanoyl-CoA <=> 1-hexadecanoyl-sn-glycerol 3-phosphate + CoA in the cytosol. Hexadecanoyl(palmitoyl)-glycerol-3-phosphate O-acyltransferase, encoded by WP_002265058.1 or (SMU33_RS01570 and SMU33_RS02580).
- 1,2-Diisoheptadecanoyl-sn-glycerol + UDPglucose <=> H+ + Monoglucosyl-1,2 diisoheptadecanoylglycerol + UDP in the cytosol. isoheptadecanoyl-UDP-glucosyltransferase (monoglucosyl), no gene assigned.
- Monoglucosyl-1,2 diisoheptadecanoylglycerol + UDPglucose <=> Diglucosyl-1,2 diisoheptadecanoylglycerol + H+ + UDP in the cytosol. isoheptadecanoyl-UDP-glucosyltransferase (diglucosyl), no gene assigned.
- 24 CDPglycerol + Diglucosyl-1,2 diisoheptadecanoylglycerol <=> 24 CMP + 24 H+ + Isoheptadecanoyllipoteichoic acid (n=24), linked, unsubstituted in the cytosol. isoheptadecanoyl-lipoteichoic acid synthesis (n=24), linked, unsubstituted (EC 2.7.8.12), no gene assigned.
- Isoheptadecanoyllipoteichoic acid (n=24), linked, unsubstituted + 24 UDPglucose <=> 24 H+ + Isoheptadecanoyllipoteichoic acid (n=24), linked, glucose substituted + 24 UDP in the cytosol. Isoheptadecanoyl-lipoteichoic acid synthesis n=24 linked glucose substituted, no gene assigned.
- 24 D-alanine + 24 ATP + Isoheptadecanoyllipoteichoic acid (n=24), linked, unsubstituted => 24 AMP + 24 H2O + Isoheptadecanoyllipoteichoic acid (n=24), linked, D-alanine substituted + 24 Diphosphate in the cytosol. Isoheptadecanoyl-lipoteichoic acid synthesis n=24 unlinked D-alanine substituted, encoded by SMU33_RS07460.
- Isoheptadecanoyllipoteichoic acid (n=24), linked, unsubstituted + 24 UDP-N-acetyl-alpha-D-glucosamine(2-) <=> 24 H+ + Isoheptadecanoyllipoteichoic acid (n=24), linked, N-acetyl-D-glucosamine + 24 UDP in the cytosol. isoheptadecanoyl-lipoteichoic acid synthesis (n=24), linked, N-acetylglucosamine substituted (EC 2.7.8.-), encoded by SMU33_RS03405.
- D-Glucosamine 1-phosphate <=> D-Glucosamine 6-phosphate in the cytosol. phosphoglucosamine mutase (EC 5.4.2.10), encoded by WP_002273232.1 or SMU33_RS04585.
- Glycerol 3-phosphate + Stearoyl-CoA (n-C18:0CoA) => 1-octadecanoyl-sn-glycerol 3-phosphate + CoA in the cytosol. Stearoyl-glycerol-3-phosphate O-acyltransferase, encoded by WP_002265058.1 or (SMU33_RS02580 and SMU33_RS01570).
- 1,2-Diacyl-sn-glycerol (dioctadecanoyl, n-C18:0) + UDPglucose => H+ + Monoglucosyl-1,2 distearoylglycerol + UDP in the cytosol. Stearoyl-UDP-glucosyltransferase monoglucosyl, no gene assigned.
- Monoglucosyl-1,2 distearoylglycerol + UDPglucose => Diglucosyl-1,2 distearoylglycerol + H+ + UDP in the cytosol. Stearoyl-UDP-glucosyltransferase diglucosyl, no gene assigned.
- 24 CDPglycerol + Diglucosyl-1,2 distearoylglycerol <=> 24 CMP + 24 H+ + Stearoyllipoteichoic acid (n=24), linked, unsubstituted in the cytosol. stearoyl-lipoteichoic acid synthesis (n=24), linked, unsubstituted (EC 2.7.8.12), no gene assigned.
- Stearoyllipoteichoic acid (n=24), linked, unsubstituted + 24 UDPglucose <=> 24 H+ + Stearoyllipoteichoic acid (n=24), linked, glucose substituted + 24 UDP in the cytosol. Stearoyl-lipoteichoic acsd synthesis n=24 linked glucose substituted, no gene assigned.
- 24 D-alanine + 24 ATP + Stearoyllipoteichoic acid (n=24), linked, unsubstituted => 24 AMP + 24 H2O + 24 Diphosphate + Stearoyllipoteichoic acid (n=24), linked, D-alanine substituted in the cytosol. Stearoyl-lipoteichoic acid synthesis n=24 unlinked D-alanine substituted, encoded by SMU33_RS07460.
- Stearoyllipoteichoic acid (n=24), linked, unsubstituted + 24 UDP-N-acetyl-alpha-D-glucosamine(2-) <=> 24 H+ + Stearoyllipoteichoic acid (n=24), linked, N-acetyl-D-glucosamine + 24 UDP in the cytosol. stearoyl-lipoteichoic acid synthesis (n=24), linked, N-acetylglucosamine substituted (EC 2.7.8.-), encoded by SMU33_RS03405.
- Glycerol 3-phosphate + Tetradecanoyl-CoA (n-C14:0CoA) <=> 1-tetradecanoyl-sn-glycerol 3-phosphate + CoA in the cytosol. Tetradecanoyl-CoA(myristoyl)-glycerol-3-phosphate O-acyltransferase, encoded by WP_002265058.1 or (SMU33_RS02580 and SMU33_RS01570).
- dTDP-4-dehydro-6-deoxy-alpha-D-glucose(2-) => dTDP-4-dehydro-6-deoxy-L-mannose(2-) in the cytosol. DTDP-4-Dehydrorhamnose 3, 5-Epimerase (EC 5.1.3.13), encoded by WP_002264623.1 or SMU33_RS04445.
- 24 CDPglycerol + Diglucosyl-1,2 dianteisoheptadecanoylglycerol <=> Anteisoheptadecanoyllipoteichoic acid (n=24), linked, unsubstituted + 24 CMP + 24 H+ in the cytosol. anteisoheptadecanoyl-lipoteichoic acid synthesis (n=24), linked, unsubstituted (EC 2.7.8.12), no gene assigned.
- Anteisoheptadecanoyllipoteichoic acid (n=24), linked, unsubstituted + 24 UDPglucose <=> Anteisoheptadecanoyllipoteichoic acid (n=24), linked, glucose substituted + 24 H+ + 24 UDP in the cytosol. Anteisoheptadecanoyl-lipoteichoic acid synthesis n=24 linked glucose substituted, no gene assigned.
- Anteisoheptadecanoyllipoteichoic acid (n=24), linked, unsubstituted + 24 D-alanine + 24 ATP => Anteisoheptadecanoyllipoteichoic acid (n=24), linked, D-alanine substituted + 24 AMP + 24 H2O + 24 Diphosphate in the cytosol. Anteisoheptadecanoyl-lipoteichoic acid synthesis n=24 unlinked D-alanine substituted, encoded by SMU33_RS07460.
- Anteisoheptadecanoyllipoteichoic acid (n=24), linked, unsubstituted + 24 UDP-N-acetyl-alpha-D-glucosamine(2-) <=> Anteisoheptadecanoyllipoteichoic acid (n=24), linked, N-acetyl-D-glucosamine + 24 H+ + 24 UDP in the cytosol. anteisoheptadecanoyl-lipoteichoic acid synthesis (n=24), linked, N-acetylglucosamine substituted (EC 2.7.8.-), encoded by SMU33_RS03405.
- 24 D-alanine + 24 ATP + Myristoyllipoteichoic acid (n=24), linked, unsubstituted => 24 AMP + 24 H2O + Myristoyllipoteichoic acid (n=24), linked, D-alanine substituted + 24 Diphosphate in the cytosol. Myristoyl-lipoteichoic acid synthesis n=24 unlinked D-alanine substituted, encoded by SMU33_RS07460.
- 24 D-alanine + 24 ATP + Palmitoyllipoteichoic acid (n=24), linked, unsubstituted => 24 AMP + 24 H2O + Palmitoyllipoteichoic acid (n=24), linked, D-alanine substituted + 24 Diphosphate in the cytosol. Palmitoyl-lipoteichoic acid synthesis n=24 unlinked D-alanine substituted, encoded by SMU33_RS07460.
- Anteisopentadecanoyllipoteichoic acid (n=24), linked, unsubstituted + 24 D-alanine + 24 ATP => Anteisopentadecanoyllipoteichoic acid (n=24), linked, D-alanine substituted + 24 AMP + 24 H2O + 24 Diphosphate in the cytosol. Anteisopentadecanoyl-lipoteichoic acid synthesis n=24 unlinked D-alanine substituted, encoded by SMU33_RS07460.
- 24 D-alanine + 24 ATP + Isotetradecanoyllipoteichoic acid (n=24), linked, unsubstituted => 24 AMP + 24 H2O + Isotetradecanoyllipoteichoic acid (n=24), linked, D-alanine substituted + 24 Diphosphate in the cytosol. Isotetradecanoyl-lipoteichoic acid synthesis n=24 unlinked D-alanine substituted, encoded by SMU33_RS07460.
- 24 D-alanine + 24 ATP + Isopentadecanoyllipoteichoic acid (n=24), linked, unsubstituted => 24 AMP + 24 H2O + Isopentadecanoyllipoteichoic acid (n=24), linked, D-alanine substituted + 24 Diphosphate in the cytosol. Isopentadecanoyl-lipoteichoic acid synthesis n=24 unlinked D-alanine substituted, encoded by SMU33_RS07460.
- 24 D-alanine + 24 ATP + Isohexadecanoyllipoteichoic acid (n=24), linked, unsubstituted => 24 AMP + 24 H2O + Isohexadecanoyllipoteichoic acid (n=24), linked, D-alanine substituted + 24 Diphosphate in the cytosol. Isohexadecanoyl-lipoteichoic acid synthesis n=24 unlinked D-alanine substituted, encoded by SMU33_RS07460.
- Myristoyllipoteichoic acid (n=24), linked, unsubstituted + 24 UDP-N-acetyl-alpha-D-glucosamine(2-) <=> 24 H+ + Myristoyllipoteichoic acid (n=24), linked, N-acetyl-D-glucosamine + 24 UDP in the cytosol. myristoyl-lipoteichoic acid synthesis (n=24), linked, N-acetylglucosamine substituted (EC 2.7.8.-), encoded by SMU33_RS03405.
- Palmitoyllipoteichoic acid (n=24), linked, unsubstituted + 24 UDP-N-acetyl-alpha-D-glucosamine(2-) <=> 24 H+ + Palmitoyllipoteichoic acid (n=24), linked, N-acetyl-D-glucosamine + 24 UDP in the cytosol. palmitoyl-lipoteichoic acid synthesis (n=24), linked, N-acetylglucosamine substituted (EC 2.7.8.-), encoded by SMU33_RS03405.
- Anteisopentadecanoyllipoteichoic acid (n=24), linked, unsubstituted + 24 UDP-N-acetyl-alpha-D-glucosamine(2-) <=> Anteisopentadecanoyllipoteichoic acid (n=24), linked, N-acetyl-D-glucosamine + 24 H+ + 24 UDP in the cytosol. anteisopentadecanoyl-lipoteichoic acid synthesis (n=24), linked, N-acetylglucosamine substituted (EC 2.7.8.-), encoded by SMU33_RS03405.
- Isotetradecanoyllipoteichoic acid (n=24), linked, unsubstituted + 24 UDP-N-acetyl-alpha-D-glucosamine(2-) <=> 24 H+ + Isotetradecanoyllipoteichoic acid (n=24), linked, N-acetyl-D-glucosamine + 24 UDP in the cytosol. isotetradecanoyl-lipoteichoic acid synthesis (n=24), linked, N-acetylglucosamine substituted (EC 2.7.8.-), encoded by SMU33_RS03405.
- Isopentadecanoyllipoteichoic acid (n=24), linked, unsubstituted + 24 UDP-N-acetyl-alpha-D-glucosamine(2-) <=> 24 H+ + Isopentadecanoyllipoteichoic acid (n=24), linked, N-acetyl-D-glucosamine + 24 UDP in the cytosol. isopentadecanoyl-lipoteichoic acid synthesis (n=24), linked, N-acetylglucosamine substituted (EC 2.7.8.-), encoded by SMU33_RS03405.
- Isohexadecanoyllipoteichoic acid (n=24), linked, unsubstituted + 24 UDP-N-acetyl-alpha-D-glucosamine(2-) <=> 24 H+ + Isohexadecanoyllipoteichoic acid (n=24), linked, N-acetyl-D-glucosamine + 24 UDP in the cytosol. isohexadecanoyl-lipoteichoic acid synthesis (n=24), linked, N-acetylglucosamine substituted (EC 2.7.8.-), encoded by SMU33_RS03405.
- H+ + NADPH + UDP-N-acetyl-3-O-(1-carboxyvinyl)-D-glucosamine => NADP+ + UDP-N-acetylmuramate in the cytosol. UDP-N-acetylenolpyruvoylglucosamine reductase (EC 1.1.1.158), encoded by SMU33_RS02900 or WP_002266938.1.
- L-alanine + ATP + UDP-N-acetylmuramate => ADP + H+ + phosphate + UDP-N-acetylmuramoyl-L-alanine in the cytosol. UDP-N-acetylmuramoyl-L-alanine synthetase (EC 6.3.2.8), encoded by SMU33_RS07265.
- ATP + D-Glutamate + UDP-N-acetylmuramoyl-L-alanine => ADP + H+ + phosphate + UDP-N-acetylmuramoyl-L-alanyl-D-glutamate in the cytosol. UDP-N-acetylmuramoyl-L-alanyl-D-glutamate synthetase (EC 6.3.2.9), encoded by SMU33_RS05740 or WP_002262065.1.
- ATP + L-lysine + UDP-N-acetylmuramoyl-L-alanyl-D-glutamate <=> ADP + H+ + phosphate + UDP-N-acetylmuramoyl-L-alanyl-alpha-D-glutamyl-L-lysine in the cytosol. UDP-N-acetylmuramoyl-L-alanyl-D-glutamate:L-lysine ligase, encoded by SMU33_RS08160 or I6L88_RS07430 [WP_002277594.1].
- meso-2,6-Diaminoheptanedioate + ATP + UDP-N-acetylmuramoyl-L-alanyl-D-glutamate => ADP + H+ + phosphate + UDP-N-acetylmuramoyl-L-alanyl-D-gamma-glutamyl-meso-2,6-diaminopimelate in the cytosol. UDP-N-acetylmuramoyl-L-alanyl-D-glutamyl-meso-2,6-diaminopimelate synthetase (EC 6.3.2.13), no gene assigned.
- D-Alanyl-D-alanine + ATP + UDP-N-acetylmuramoyl-L-alanyl-D-gamma-glutamyl-meso-2,6-diaminopimelate => ADP + H+ + phosphate + UDP-N-acetylmuramoyl-L-alanyl-D-glutamyl-meso-2,6-diaminopimeloyl-D-alanyl-D-alanine in the cytosol. UDP-N-acetylmuramoyl-L-alanyl-D-glutamyl-meso-2,6-diaminopimeloyl-D-alanyl-D-alanine synthetase (EC 6.3.2.15), no gene assigned.
- Farnesyl diphosphate + 8 Isopentenyl diphosphate => 8 Diphosphate + Undecaprenyl diphosphate in the cytosol. Undecaprenyl diphosphate synthase (EC 2.5.1.31), encoded by SMU33_RS02520.
- 2-Octaprenyl-6-methoxy-1,4-benzoquinone + S-Adenosyl-L-methionine => 2-Octaprenyl-3-methyl-6-methoxy-1,4-benzoquinone + S-Adenosyl-L-homocysteine + H+ in the cytosol. URFGTT (EC 2.1.1.-), no gene assigned.